Pathway: Nitrogen cycle - Pseudomonas rhodesiae
KEGG pathway prx01310
Organism: Pseudomonas rhodesiae (Prokaryotes > Bacteria > other Gammaproteobacteria > Pseudomonas)
Genes are placed on KEGG's reference pathway by orthology. The organism may not use every step.
Class: Pathway map

[Dissimilatory nitrate reduction, nitrate => ammonia (module M00530, complete in this genome)]
(1) Nitrate => Nitrite. Nitrite + Acceptor + H2O <=> Nitrate + Reduced acceptor (R00798, EC 1.7.99.-). Catalysed by nitrate reductase / nitrite oxidoreductase, alpha subunit: HRH33_15915; nitrate reductase / nitrite oxidoreductase, beta subunit: narH (HRH33_15910); nitrate reductase gamma subunit: narI (HRH33_15900). Alternatively: Nitrate + Hydroquinone <=> Nitrite + Quinone + H2O (R09497, EC 1.7.5.1). Catalysed by nitrate reductase / nitrite oxidoreductase, alpha subunit: HRH33_15915; nitrate reductase / nitrite oxidoreductase, beta subunit: narH; nitrate reductase gamma subunit: narI.
(2) Nitrite => Ammonia. Ammonia + 3 NAD+ + 2 H2O <=> Nitrite + 3 NADH + 3 H+ (R00787, EC 1.7.1.15). Catalysed by nitrite reductase (NADH) large subunit: nirB (HRH33_14715); nitrite reductase (NADH) small subunit: nirD (HRH33_14710).

[Denitrification, nitrate => nitrogen (module M00529, partly present)]
(1) Nitrate => Nitrite. Reaction R00798 (HRH33_15915, narH, narI), as in step 1 of module M00530.
(2) Nitrite => Nitric oxide. Nitric oxide + H2O + Ferricytochrome c <=> Nitrite + Ferrocytochrome c + H+ (R00783, EC 1.7.2.1). Catalysed by nitrite reductase (NO-forming) / hydroxylamine reductase: HRH33_16045. Alternatively: Nitric oxide + H2O + Oxidized azurin <=> Nitrite + Reduced azurin + H+ (R00785, EC 1.7.2.1). Catalysed by nitrite reductase (NO-forming) / hydroxylamine reductase: HRH33_16045.
(3) Nitric oxide => Nitrous oxide. 2 Nitric oxide + 2 Ferrocytochrome c + 2 H+ <=> Nitrous oxide + 2 Ferricytochrome c + H2O (R00294, EC 1.7.2.5). Catalysed by nitric oxide reductase subunit C: HRH33_16015; nitric oxide reductase subunit B: HRH33_16010.
(4) Nitrous oxide => Nitrogen. Reaction R02804. No gene is listed for this step.

[Modules complete in this genome]
* Dissimilatory nitrate reduction, nitrate => ammonia (M00530)
